blankName (kaist-sbml/BtaSBML2964): CoA synthesis
Organism: Homo sapiens
4 reactions and 2 genes.

1. Pantothenate Kinase, Mitochondrial, EC 2.7.1.33
   ATP + pantothenate -> ADP + H+ + D-4-phosphopantothenate  (mitochondria)
   Genes: PANK2
   Evidence: PMID 11479594, 11923312, 12554685

2. Pyrophasphatase (Dephospho Coenzyme A, Extracellular)
   H2O + dephospho-CoA -> AMP + 2 H+ + phosphopantetheine  (extracellular)

3. Phosphatase, Extracellular
   H2O + phosphopantetheine -> Pi + pantetheine  (extracellular)

4. Phosphopantothenate-Cysteine Ligase, EC 3.1.3.4
   ATP + cysteine + D-4-phosphopantothenate -> (R)-4-phosphopantothenoyl-cysteine + AMP + H+ + PPi  (cytosol)
   Genes: PPCS

Genes: PANK2, PPCS